One subsystem of model_3HP (SysBioChalmers/workshops), a genome-scale metabolic model of Saccharomyces cerevisiae S288C: 31 reactions and 19 genes.

1. 2-deoxy-D-arabino-heptulosonate 7-phosphate synthetase, EC 2.5.1.54
   D-erythrose 4-phosphate + H2O + phosphoenolpyruvate -> 7-phospho-2-dehydro-3-deoxy-D-arabino-heptonic acid + phosphate  (mitochondrion)
   Genes: ARO3 [YDR035W] or ARO4 [YBR249C]

2. 3-deoxy-D-arabino-heptulosonate 7-phosphate synthetase, EC 2.5.1.54
   D-erythrose 4-phosphate + H2O + phosphoenolpyruvate -> 7-phospho-2-dehydro-3-deoxy-D-arabino-heptonic acid + phosphate  (cytoplasm)
   Genes: ARO4 [YBR249C] or ARO3 [YDR035W]

3. 3-dehydroquinate synthase, EC 1.1.1.25, 2.5.1.19, 2.7.1.71, 4.2.1.10, 4.2.3.4
   7-phospho-2-dehydro-3-deoxy-D-arabino-heptonic acid -> 3-dehydroquinate + phosphate  (cytoplasm)
   Genes: ARO1 [YDR127W]

4. 3-dehydroquinate dehydratase, EC 1.1.1.25, 2.5.1.19, 2.7.1.71, 4.2.1.10, 4.2.3.4
   3-dehydroquinate -> 3-dehydroshikimate + H2O  (cytoplasm)
   Genes: ARO1 [YDR127W]

5. shikimate dehydrogenase, EC 1.1.1.25, 2.5.1.19, 2.7.1.71, 4.2.1.10, 4.2.3.4
   3-dehydroshikimate + H+ + NADPH -> NADP(+) + shikimate  (cytoplasm)
   Genes: ARO1 [YDR127W]

6. prephenate dehydrogenase (NADP), EC 1.3.1.13
   NADP(+) + prephenate -> 3-(4-hydroxyphenyl)pyruvate + carbon dioxide + NADPH  (cytoplasm)
   Genes: TYR1 [YBR166C]

7. tyrosine transaminase, EC 2.6.1.39, 2.6.1.57
   3-(4-hydroxyphenyl)pyruvate + L-glutamate <-> 2-oxoglutarate + L-tyrosine  (cytoplasm)
   Genes: ARO8 [YGL202W]

8. 2-aminoadipate transaminase, EC 2.6.1.39, 2.6.1.57, 2.6.1.7
   2-oxoadipic acid + L-glutamate <-> 2-oxoglutarate + L-2-aminoadipate  (cytoplasm)
   Genes: YER152C or ARO8 [YGL202W] or BNA3 [YJL060W]

9. aspartate transaminase, EC 2.6.1.1
   2-oxoglutarate + L-aspartate <-> L-glutamate + oxaloacetate  (cytoplasm)
   Genes: AAT2 [YLR027C]

10. histidinol-phosphate transaminase, EC 2.6.1.9
   3-(imidazol-4-yl)-2-oxopropyl dihydrogen phosphate + L-glutamate -> 2-oxoglutarate + L-histidinol phosphate  (cytoplasm)
   Genes: HIS5 [YIL116W]

11. L-erythro-4-hydroxyglutamate:2-oxoglutarate aminotransferase, EC 2.6.1.1
   2-oxoglutarate + erythro-4-hydroxy-L-glutamic acid -> 4-hydroxy-2-oxoglutarate + L-glutamate  (cytoplasm)
   Genes: AAT2 [YLR027C]

12. phenylalanine transaminase, EC 2.6.1.39, 2.6.1.57
   2-oxoglutarate + L-phenylalanine <-> keto-phenylpyruvate + L-glutamate  (cytoplasm)
   Genes: ARO8 [YGL202W]

13. phenylalanine transaminase, EC 2.6.1.57, 2.6.1.7
   L-phenylalanine + pyruvate <-> keto-phenylpyruvate + L-alanine  (cytoplasm)
   Genes: ARO9 [YHR137W]

14. tryptophan transaminase, EC 2.6.1.57, 2.6.1.7
   keto-phenylpyruvate + L-tryptophan -> indole-3-pyruvate + L-phenylalanine  (cytoplasm)
   Genes: ARO9 [YHR137W]

15. tyrosine transaminase, EC 2.6.1.57, 2.6.1.7
   3-(4-hydroxyphenyl)pyruvate + L-alanine <-> L-tyrosine + pyruvate  (cytoplasm)
   Genes: ARO9 [YHR137W]

16. tryptophan transaminase, EC 2.6.1.39, 2.6.1.57
   2-oxoglutarate + L-tryptophan -> indole-3-pyruvate + L-glutamate  (cytoplasm)
   Genes: ARO8 [YGL202W]

17. shikimate kinase, EC 1.1.1.25, 2.5.1.19, 2.7.1.71, 4.2.1.10, 4.2.3.4
   ATP + shikimate -> 3-phosphoshikimic acid + ADP + H+  (cytoplasm)
   Genes: ARO1 [YDR127W]

18. 3-phosphoshikimate 1-carboxyvinyltransferase, EC 1.1.1.25, 2.5.1.19, 2.7.1.71, 4.2.1.10, 4.2.3.4
   3-phosphoshikimic acid + phosphoenolpyruvate -> 5-O-(1-carboxyvinyl)-3-phosphoshikimic acid + phosphate  (cytoplasm)
   Genes: ARO1 [YDR127W]

19. chorismate synthase, EC 4.2.3.5
   5-O-(1-carboxyvinyl)-3-phosphoshikimic acid -> chorismate + phosphate  (cytoplasm)
   Genes: ARO2 [YGL148W]

20. anthranilate synthase, EC 4.1.3.27
   chorismate + L-glutamine -> anthranilate + H+ + L-glutamate + pyruvate  (cytoplasm)
   Genes: TRP2 [YER090W] and TRP3 [YKL211C]

21. anthranilate phosphoribosyltransferase, EC 2.4.2.18
   anthranilate + PRPP -> diphosphate + N-(5-phospho-beta-D-ribosyl)anthranilate  (cytoplasm)
   Genes: TRP4 [YDR354W]

22. phosphoribosylanthranilate isomerase, EC 5.3.1.24
   N-(5-phospho-beta-D-ribosyl)anthranilate -> 1-(2-carboxyphenylamino)-1-deoxy-D-ribulose 5-phosphate  (cytoplasm)
   Genes: TRP1 [YDR007W]

23. indole-3-glycerol-phosphate synthase, EC 4.1.1.48, 4.1.3.27
   1-(2-carboxyphenylamino)-1-deoxy-D-ribulose 5-phosphate + H+ -> 1-C-(indol-3-yl)glycerol 3-phosphate + carbon dioxide + H2O  (cytoplasm)
   Genes: TRP3 [YKL211C]

24. tryptophan synthase (indoleglycerol phosphate), EC 4.2.1.20
   1-C-(indol-3-yl)glycerol 3-phosphate + L-serine -> glyceraldehyde 3-phosphate + H2O + L-tryptophan  (cytoplasm)
   Genes: TRP5 [YGL026C]

25. chorismate mutase, EC 5.4.99.5
   chorismate -> prephenate  (cytoplasm)
   Genes: ARO7 [YPR060C]

26. prephenate dehydratase, EC 4.2.1.51
   H+ + prephenate -> carbon dioxide + H2O + keto-phenylpyruvate  (cytoplasm)
   Genes: PHA2 [YNL316C]

27. aspartate transaminase, EC 2.6.1.1
   L-glutamate + oxaloacetate -> 2-oxoglutarate + L-aspartate  (mitochondrion)
   Genes: AAT1 [YKL106W]

28. L-erythro-4-hydroxyglutamate:2-oxoglutarate aminotransferase, EC 2.6.1.1
   2-oxoglutarate + erythro-4-hydroxy-L-glutamic acid -> 4-hydroxy-2-oxoglutarate + L-glutamate  (mitochondrion)
   Genes: AAT1 [YKL106W]

29. aspartate transaminase, EC 2.6.1.1
   2-oxoglutarate + L-aspartate <-> L-glutamate + oxaloacetate  (peroxisome)
   Genes: AAT2 [YLR027C]

30. tyrosine transaminase, EC 2.6.1.1
   3-(4-hydroxyphenyl)pyruvate + L-glutamate -> 2-oxoglutarate + L-tyrosine  (peroxisome)
   Genes: AAT2 [YLR027C]

31. L-erythro-4-hydroxyglutamate:2-oxoglutarate aminotransferase, EC 2.6.1.1
   2-oxoglutarate + erythro-4-hydroxy-L-glutamic acid -> 4-hydroxy-2-oxoglutarate + L-glutamate  (peroxisome)
   Genes: AAT2 [YLR027C]

Subsystem: Phenylalanine, tyrosine and tryptophan biosynthesis